One subsystem of Path2Models BMID000000142172, a genome-scale metabolic model of Gluconobacter oxydans H24: 15 reactions and 11 genes.
The model assigns no subsystems; reactions are grouped by the KEGG pathway of their KEGG reaction, so a group may be only a fragment of its pathway. Arrows are two-way because the pipeline did not curate directions.

reaction | equation | compartment | EC | gene rule | PMID
5,6-Dihydrouracil amidohydrolase | H2O + 5,6-dihydrouracil <=> H(+) + N-carbamoyl-beta-alaninate | intracellular | 3.5.2.2 | B932_1612 | -
pyruvate:pyruvate acetaldehydetransferase (decarboxylating) | H(+) + 2 pyruvate <=> CO(2) + 2-acetyllactate | intracellular | 2.2.1.6, 4.1.3.18 | B932_1037 or B932_1038 | -
2,3-Dihydroxy-3-methylbutanoate:NADP+ oxidoreductase (isomerizing) | H(+) + 2-acetyllactate + NADPH <=> NADP(+) + 2,3-dihydroxy-3-methylbutanoate | intracellular | 1.1.1.86 | B932_1036 | -
2,3-Dihydroxy-3-methylbutanoate hydro-lyase | 2,3-dihydroxy-3-methylbutanoate <=> H2O + 3-methyl-2-oxobutanoate | intracellular | 4.2.1.9 | B932_2543 | -
L-Valine:2-oxoglutarate aminotransferase | 3-methyl-2-oxobutanoate + L-glutamate <=> L-valine zwitterion + 2-oxoglutarate | intracellular | 2.6.1.42, 2.6.1.6 | B932_1920 | -
N-[(R)-4'-Phosphopantothenoyl]-L-cysteine carboxy-lyase | H(+) + N-[(R)-4-phosphonatopantothenoyl]-L-cysteinate <=> CO(2) + D-pantetheine 4'-phosphate | intracellular | 4.1.1.36 | B932_2537 | -
ATP:pantothenate 4'-phosphotransferase | H(+) + D-pantetheine 4'-phosphate + ADP <=> pantetheine + ATP | intracellular | 2.7.1.33, 2.7.1.34 | B932_2441 | -
ATP:pantetheine-4'-phosphate adenylyltransferase | H(+) + ATP + D-pantetheine 4'-phosphate <=> diphosphate(3-) + 3'-dephospho-CoA(2-) | intracellular | 2.7.7.3 | B932_1280 | -
ATP:dephospho-CoA 3'-phosphotransferase | H(+) + CoA + ADP <=> ATP + 3'-dephospho-CoA(2-) | intracellular | 2.7.1.24 | B932_0020 | -
Dephospho-CoA nucleotidohydrolase | H2O + 3'-dephospho-CoA(2-) <=> 2 H(+) + AMP + D-pantetheine 4'-phosphate | intracellular | 3.6.1.9 | B932_1280 | -
(R)-4'-Phosphopantothenate:L-cysteine ligase | H(+) + diphosphate(3-) + AMP + N-[(R)-4-phosphonatopantothenoyl]-L-cysteinate <=> ATP + (R)-4'-phosphopantothenate + L-cysteine zwitterion | intracellular | 6.3.2.5 | B932_2537 | -
(R)-4'-Phosphopantothenate:L-cysteine ligase | (R)-4'-phosphopantothenate + L-cysteine zwitterion + CTP(3-) <=> H(+) + diphosphate(3-) + CMP + N-[(R)-4-phosphonatopantothenoyl]-L-cysteinate | intracellular | 6.3.2.5 | B932_2537 | -
ATP:pantothenate 4'-phosphotransferase | H(+) + N-[(R)-4-phosphonatopantothenoyl]-L-cysteinate + ADP <=> ATP + N-[(R)-pantothenoyl]-L-cysteinate | intracellular | 2.7.1.33 | B932_2441 | -
ATP:pantothenate 4'-phosphotransferase | H(+) + (R)-4'-phosphopantothenate + ADP <=> ATP + (R)-pantothenate | intracellular | 2.7.1.33 | B932_2441 | -
CoA:apo-[acyl-carrier-protein] pantetheinephosphotransferase | CoA + apo-[acyl-carrier protein] <=> adenosine 3',5'-bisphosphate + holo-[acyl-carrier protein] | intracellular | 2.7.8.-, 2.7.8.7 | B932_0263 | -

Subsystem: Pantothenate and CoA biosynthesis